One subsystem of BiGGr 562_30373, a genome-scale metabolic model of Escherichia coli (genome 562.30373): 19 reactions and 25 genes.
The model file names no subsystems; reactions are grouped by the subsystem or pathway that their identifiers have in BiGG, VMH, KEGG or MetaCyc, so a group may be only a fragment of its pathway.

- H2O + N-(3-carboxylatopropionyl)-LL-2,6-diaminopimelate(2-) → (2S,6S)-2,6-diaminopimelic acid dizwitterion + succinate(2-) in the cytosol. succinyl-diaminopimelate desuccinylase (EC 3.5.1.18), encoded by APNONMDG_01200. Rhea 22608.
- (2S,6S)-2,6-diaminopimelic acid dizwitterion ⇌ meso-2,6-diaminopimelic acid dizwitterion in the cytosol. diaminopimelate epimerase (EC 5.1.1.7), encoded by APNONMDG_04130. Rhea 15393.
- meso-2,6-diaminopimelic acid dizwitterion + hydron → CO2 + L-lysinium(1+) in the cytosol. diaminopimelate decarboxylase (EC 4.1.1.20), encoded by APNONMDG_00862. Rhea 15101.
- L-lysinium(1+) ⇌ (3S)-3,6-diammoniohexanoate in the cytosol. lysine 2,3-aminomutase (EC 5.4.3.2), encoded by APNONMDG_03797. Rhea 19177.
- hydron + L-lysinium(1+) → cadaverine(2+) + CO2 in the cytosol. lysine decarboxylase (EC 4.1.1.18), encoded by APNONMDG_03397 or APNONMDG_03812. Rhea 22352.
- ATP(4-) + L-homoserine → ADP(3-) + hydron + O-phosphonato-L-homoserine(2-) in the cytosol. homoserine kinase (EC 2.7.1.39), encoded by APNONMDG_03581. Rhea 13985.
- L-aspartate(1-) + ATP(4-) ⇌ 4-phosphonato-L-aspartic acid(2-) + ADP(3-) in the cytosol. aspartate kinase (EC 2.7.2.4), encoded by APNONMDG_03582 or APNONMDG_04001 or APNONMDG_03918. Rhea 23776.
- L-aspartic acid 4-semialdehyde + NADP(3-) + phosphate ⇌ 4-phosphonato-L-aspartic acid(2-) + hydron + NADPH(4-) in the cytosol. aspartate-semialdehyde dehydrogenase (EC 1.2.1.11), encoded by APNONMDG_00274. Rhea 24284.
- (S)-2,3-dihydrodipicolinate(2-) + hydron + NADPH(4-) → NADP(3-) + (S)-2,3,4,5-tetrahydrodipicolinate(2-) in the cytosol. dihydrodipicolinate reductase (NADPH) (EC 1.3.1.26), encoded by APNONMDG_03550.
- L-homoserine + NADP(3-) ⇌ L-aspartic acid 4-semialdehyde + hydron + NADPH(4-) in the cytosol. homoserine dehydrogenase (NADPH) (EC 1.1.1.3), encoded by APNONMDG_04001 or APNONMDG_03582. Rhea 15761.
- L-aspartic acid 4-semialdehyde + pyruvate → (S)-2,3-dihydrodipicolinate(2-) + 2 H2O + hydron in the cytosol. dihydrodipicolinate synthase, encoded by APNONMDG_01192. Rhea 14845.
- L-allothreonine zwitterion + NADP(3-) ⇌ L-2-amino-3-oxobutanoic acid + hydron + NADPH(4-) in the cytosol. L-allo-threonine dehydrogenase (EC 1.1.1.381), encoded by APNONMDG_02059. Rhea 30055.
- L-2-amino-3-oxobutanoic acid + hydron → ammonioacetone + CO2 in the cytosol. L-2-amino-3-oxobutanoate decarboxylation (spontaneous) (EC 1.1.1.381), spontaneous (no gene). Rhea 25653.
- ammonioacetone + hydron + NADH(2-) ⇌ (2R)-2-hydroxypropylammonium + NAD(1-) in the cytosol. aminopropanol dehydrogenase reversible (EC 1.1.1.75, 2.3.1.37), encoded by APNONMDG_03996. Rhea 16517.
- H2O + succinyl-CoA(5-) + (S)-2,3,4,5-tetrahydrodipicolinate(2-) → coenzyme A(4-) + L-2-succinylamino-6-oxoheptanedioate(3-) in the cytosol. tetrahydrodipicolinate succinylase (EC 2.3.1.117), encoded by APNONMDG_03418. Rhea 17325.
- 2-oxoglutarate(2-) + N-(3-carboxylatopropionyl)-LL-2,6-diaminopimelate(2-) ⇌ L-glutamate(1-) + L-2-succinylamino-6-oxoheptanedioate(3-) in the cytosol. succinyldiaminopimelate transaminase (EC 2.6.1.17), encoded by APNONMDG_00349 or APNONMDG_02297 or APNONMDG_01875 or APNONMDG_01041 or APNONMDG_02662. Rhea 11960.
- H2O + O-phosphonato-L-threonine(2-) → phosphate + L-threonine zwitterion in the periplasm. phospho-L-threonine phosphatase (periplasmic) (EC 3.1.3), encoded by APNONMDG_03886 or APNONMDG_03231. Rhea 30579.
- L-allothreonine zwitterion → acetaldehyde + glycine in the cytosol. L-allo-Threonine Aldolase, encoded by APNONMDG_01117 or APNONMDG_02702. Rhea 26209.
- L-threonine zwitterion → acetaldehyde + glycine in the cytosol. Threonine aldolase (EC 4.1.2.48, 4.1.2.5), encoded by APNONMDG_01117 or APNONMDG_02702. Rhea 19625.

Genes: APNONMDG_03797, APNONMDG_01200, APNONMDG_04130, APNONMDG_03550, APNONMDG_03581, APNONMDG_00349, APNONMDG_02297, APNONMDG_01875, APNONMDG_01041, APNONMDG_02662, APNONMDG_01192, APNONMDG_03582, APNONMDG_04001, APNONMDG_03918, APNONMDG_00274, APNONMDG_00862, APNONMDG_03886, APNONMDG_03231, APNONMDG_03397, APNONMDG_03812, APNONMDG_03418, APNONMDG_01117, APNONMDG_02702, APNONMDG_02059, APNONMDG_03996

Subsystem: Threonine and Lysine Metabolism